Odoribacter_splanchnicus_1651_6_DSM_20712 (opencobra/cobratoolbox): Pentose phosphate pathway
Organism: Odoribacter splanchnicus
15 reactions and 15 genes.

reaction | equation | compartment | EC | gene rule | PMID
DRPAr: 2-Deoxy-D-ribose-5-phosphate acetaldehyde-lyase | 2-deoxy-D-ribose 5-phosphate(2-) ⇌ acetaldehyde + Glyceraldehyde 3-phosphate | cytosol | - | 709991.5.peg.2849 | -
TALA: transaldolase | Glyceraldehyde 3-phosphate + Sedoheptulose 7-phosphate ⇌ D-Erythrose 4-phosphate + D-Fructose 6-phosphate | cytosol | 2.2.1.2 | 709991.5.peg.1968 | -
FBA3: Sedoheptulose 1,7-bisphosphate D-glyceraldehyde-3-phosphate-lyase | Sedoheptulose 1,7-bisphosphate ⇌ Dihydroxyacetone phosphate + D-Erythrose 4-phosphate | cytosol | 4.1.2, 4.1.2.13 | 709991.5.peg.3063 or 709991.5.peg.727 | -
TKT2: transketolase | D-Erythrose 4-phosphate + D-xylulose 5-phosphate(2-) ⇌ Glyceraldehyde 3-phosphate + D-Fructose 6-phosphate | cytosol | 2.2.1.1 | 709991.5.peg.897 | -
TKT1: transketolase | alpha-D-Ribose 5-phosphate + D-xylulose 5-phosphate(2-) ⇌ Glyceraldehyde 3-phosphate + Sedoheptulose 7-phosphate | cytosol | 2.2.1.1 | 709991.5.peg.897 | -
PFK_3: ATPSedoheptulose 7-phosphate 1-phosphotransferase | ATP + Sedoheptulose 7-phosphate → H+ + ADP + Sedoheptulose 1,7-bisphosphate | cytosol | 2.7.1, 2.7.1.11 | 709991.5.peg.678 or 709991.5.peg.3461 or 709991.5.peg.371 | -
G6PBDH: beta-D-Glucose-6-phosphateNADP+ 1-oxoreductase | NADP+ + beta-D-glucose 6-phosphate ⇌ H+ + NADPH + 6-phospho-D-glucono-1,5-lactone | cytosol | 1.1.1.363, 1.1.1.49 | 709991.5.peg.2330 | -
G6PDH2r: glucose 6-phosphate dehydrogenase | NADP+ + D-Glucose 6-phosphate ⇌ H+ + NADPH + 6-phospho-D-glucono-1,5-lactone | cytosol | 1.1.1.363, 1.1.1.49 | 709991.5.peg.2330 | -
PGL: 6-phosphogluconolactonase | H2O + 6-phospho-D-glucono-1,5-lactone → H+ + 6-Phospho-D-gluconate | cytosol | 3.1.1.31 | 709991.5.peg.1948 | -
GND: phosphogluconate dehydrogenase | NADP+ + 6-Phospho-D-gluconate → NADPH + CO2 + D-ribulose 5-phosphate(2-) | cytosol | 1.1.1.351, 1.1.1.44 | 709991.5.peg.2331 | -
RPE: ribulose 5-phosphate 3-epimerase | D-ribulose 5-phosphate(2-) ⇌ D-xylulose 5-phosphate(2-) | cytosol | 5.1.3.1 | 709991.5.peg.248 | -
RPI: ribose-5-phosphate isomerase | alpha-D-Ribose 5-phosphate ⇌ D-ribulose 5-phosphate(2-) | cytosol | 5.3.1.6 | 709991.5.peg.3028 | -
PRPPS: phosphoribosylpyrophosphate synthetase | ATP + alpha-D-Ribose 5-phosphate ⇌ H+ + AMP + 5-Phospho-alpha-D-ribose 1-diphosphate | cytosol | 2.7.6.1 | 709991.5.peg.2819 | -
RBK_D: D-ribulokinase | ATP + D-ribulose → H+ + D-ribulose 5-phosphate(2-) + ADP | cytosol | - | 709991.5.peg.36 | -
RBK_L1: L-ribulokinase (L-ribulose) | ATP + L-Ribulose → H+ + ADP + L-Ribulose 5-phosphate | cytosol | 2.7.1.16 | 709991.5.peg.36 | -

Genes: 709991.5.peg.2849, 709991.5.peg.3063, 709991.5.peg.727, 709991.5.peg.2330, 709991.5.peg.2331, 709991.5.peg.678, 709991.5.peg.3461, 709991.5.peg.371, 709991.5.peg.1948, 709991.5.peg.2819, 709991.5.peg.36, 709991.5.peg.248, 709991.5.peg.3028, 709991.5.peg.1968, 709991.5.peg.897